AGORA2 Dorea formicigenerans 4 6 53AFAA: Aminobenzoate degradation
Organism: Dorea formicigenerans 4 6 53AFAA
3 reactions and 4 genes.

1. 4 hydroxybenzoate carboxy lyase phenol forming (4HBZCL)
   4-hydroxybenzoate + H+ <=> CO2 + Phenol  (cytosol)
   Genes: HMPREF9457_RS14835 or WP_005341427.1

2. Dihydrophloroglucinol hydrolase (DHPGH)
   Dihydrophloroglucinol + H2O <=> 3-Hydroxy-5-oxohexanoate + H+  (cytosol)
   Genes: HMPREF9457_RS07390

3. Mandelonitrile benzaldehyde-lyase (MNBZALDL)
   Benzaldehyde cyanohydrin <=> Benzaldehyde + hydrogen cyanide  (cytosol)
   Genes: NQ560_RS01970